1033733.3 (emmamglass/ProbioticsAndWomensHealth), a genome-scale metabolic model of Anaerococcus senegalensis JC48: subsystems with one or two reactions
The model file names no subsystems; reactions are grouped by the subsystem or pathway that their identifiers have in BiGG, VMH, KEGG or MetaCyc, so a group may be only a fragment of its pathway.
Identifiers like fnu:FN0314 are KEGG genes, often of other species, which seem to stand in for this genome's matching genes.

1. S-Adenosyl-L-Methionine:Caffeoyl-Coa 3-O-Methyltransferase, EC 2.1.1.104
   5-Hydroxyferuloyl-CoA + S-Adenosyl-L-methionine <=> Sinapoyl-CoA + S-Adenosyl-homocysteine + H+  (cytosol)
   Genes: fnu:FN0314
2. Beta-D-Glucosyl-2-Coumarinate Glucohydrolase, EC 3.2.1.21
   beta-D-Glucosyl-2-coumarinate + H2O <=> 2-Coumarinate + beta-D-Glucose  (cytosol)
   Genes: apr:Apre_1591 or now:GBF35_11770
Subsystem: Phenylpropanoid biosynthesis

1. 3-Deoxy-Manno-Octulosonate-8-Phosphatase, EC 3.1.3.45
   3-Deoxy-D-manno-octulosonate8-phosphate + H2O => KDO + Phosphate  (cytosol)
   Genes: era:ERE_05920
2. Endotoxin Synthesis (myristoyl transferase), EC 2.3.1.-
   kdo2-lipid a + ACP <=> Lauroyl-KDO2-lipid IV(A) + Myristoyl-ACP  (cytosol)
   Genes: btrh:F543_17070
Subsystem: Lipopolysaccharide biosynthesis

1. rxn07486, EC 2.7.1.69
   L-Ascorbate + Protein N-pros-phosphohistidine <=> L-Ascorbate 6-phosphate + Protein histidine  (cytosol)
   Genes: bacq:DOE78_12755 or sga:GALLO_2114 or ciu:G4D55_03505 or dpm:FNV33_02195 or bprl:CL2_22910 or spsy:AZE41_09665
2. D-Glucuronolactone:NAD+ oxidoreductase, EC 1.2.1.3
   Glucurone + 2 H2O + NAD <=> D-Glucarate + NADH + 3 H+  (cytosol)
   Genes: apr:Apre_0503
Subsystem: Ascorbate and aldarate metabolism

1. Acyl-Coa Oxidase, EC 1.3.3.6
   O2 + Hexanoyl-CoA => H2O2 + (2E)-Hexenoyl-CoA  (cytosol)
   Genes: ctc:CTC_01387 or apr:Apre_1356 or fnu:FN1424
Subsystem: fatty acid beta-oxidation II (peroxisome)

1. Adenylyl-Molybdopterin:Molybdate Molybdate Transferase (Amp-Forming), EC 2.10.1.1
   Molybdate + 5'-O-{[({[(5aR,8R,9aR)-2-amino-4-oxo-6-sulfanyl-7-sulfido-3,5,5a,8,9a,10-hexahydro-4H-pyrano[3,2-g]pteridin-8-yl]methoxy}phosphinato)oxy]phosphinato}adenosine + H+ <=> Mo-molybdopterin + H2O + AMP  (cytosol)
   Genes: lxl:KDY119_02433 or aai:AARI_04680 or iva:Isova_2221
Subsystem: molybdenum cofactor biosynthesis

1. Isochorismate Pyruvate-Lyase (Salicylate-Forming), EC 4.2.99.21
   Isochorismate => SALC + Pyruvate  (cytosol)
   Genes: csb:CLSA_c16880
2. Isochorismate pyruvate-hydrolase, EC 3.3.2.1
   H2O + Isochorismate <=> 2,3-Dihydroxy-2,3-dihydrobenzoate + Pyruvate  (cytosol)
   Genes: acac:EYQ97_15765
Subsystem: Biosynthesis of siderophore group nonribosomal peptides

1. Acetate Kinase (Ec:2.7.2.1), EC 2.7.2.15
   Acetate + ATP <=> Acetylphosphate + ADP  (cytosol)
   Genes: apr:Apre_0655
2. Acetyl-Coa:Phosphate Acetyltransferase, EC 2.3.1.8
   Phosphate + Acetyl-CoA <=> CoA + Acetylphosphate  (cytosol)
   Genes: apr:Apre_1724
Subsystem: Taurine and hypotaurine metabolism

1. Transketolase, Putative, EC 2.2.1.1
   D-fructose-6-phosphate + Glyceraldehyde3-phosphate <=> D-Xylulose5-phosphate + D-Erythrose4-phosphate  (cytosol)
   Genes: apr:Apre_1616
2. Sedoheptulose 1,7-Bisphosphate D-Glyceraldehyde-3-Phosphate-Lyase, EC 4.1.2.-, 4.1.2.13
   D-Erythrose4-phosphate + Glycerone-phosphate <=> Sedoheptulose 1,7-bisphosphate  (cytosol)
   Genes: apr:Apre_0749 or sds:SDEG_0308 or bacq:DOE78_12765
Subsystem: Carbon fixation in photosynthetic organisms

1. R06113, EC 3.2.1.122, 3.2.1.93
   H2O + Trehalose 6-phosphate <=> beta-D-Glucose + beta-D-Glucose 6-phosphate  (cytosol)
   Genes: apr:Apre_0454
Subsystem: trehalose degradation I (low osmolarity)

1. rxn07573, EC 1.1.1.-
   3-Oxostearoyl-CoA + NADPH + H+ <=> 3-Hydroxystearoyl-CoA + NADP  (cytosol)
   Genes: amr:AM1_6363 or dwd:DSCW_59070 or apr:Apre_0544
Subsystem: Biosynthesis of unsaturated fatty acids

1. FMN reductase, EC 1.5.1.-, 1.5.1.29, 1.5.1.38
   NADPH + FMN + H+ <=> FMNH2 + NADP  (cytosol)
   Genes: vte:BHY08_05990 or mpi:Mpet_2012 or lde:LDBND_0931
2. FMNH2:NAD+ oxidoreductase, EC 1.5.1.-, 1.5.1.29, 1.5.1.39
   NAD + FMNH2 <=> NADH + FMN + H+  (cytosol)
   Genes: mpi:Mpet_2012
Subsystem: Butirosin and neomycin biosynthesis

1. 3-hydroxy-5-methylhex-4-enoyl-CoA hydro-lyase, EC 4.2.1.-, 4.2.1.17
   (2E)-5-Methylhexa-2,4-dienoyl-CoA + H2O <=> 3-Hydroxy-5-methylhex-4-enoyl-CoA  (cytosol)
   Genes: psyg:AK825_07035
2. 3-hydroxy-5-methylhex-4-enoyl-CoA:NAD+ oxidoreductase, EC 1.1.1.35
   3-Hydroxy-5-methylhex-4-enoyl-CoA + NAD <=> 5-Methyl-3-oxo-4-hexenoyl-CoA + NADH + H+  (cytosol)
   Genes: apr:Apre_1169 or apr:Apre_1176
Subsystem: Geraniol degradation

1. Phosphoenolpyruvate:glycerone phosphotransferase, EC 2.7.1.121
   Glycerone + Phosphoenolpyruvate => Pyruvate + Glycerone-phosphate  (cytosol)
   Genes: arca:HC352_05765 or apr:Apre_1080 or leo:AMK43_08555 or amyc:CU254_31160 or apr:Apre_1082 or leo:AMK43_08560 or apr:Apre_1081
Subsystem: glycerol degradation V

1. Alcohol:Nad+ Oxidoreductase, EC 1.1.1.1
   (2-Naphthyl)methanol + NAD <=> 2-Naphthaldehyde + NADH + H+  (cytosol)
   Genes: ock:EXM22_12425
2. 1-Hydroxymethylnaphthalene:Nad+ Oxidoreductase, EC 1.1.1.1
   1-Naphthalenemethanol + NAD <=> 1-Naphthaldehyde + NADH + H+  (cytosol)
   Genes: ock:EXM22_12425
Subsystem: Naphthalene degradation

1. 3,4-Dihydroxyphenylglycolaldehyde Reductase, EC 1.1.1.1
   3,4-Dihydroxymandelaldehyde + NADH + H+ <=> 3,4-Dihydroxyphenylethyleneglycol + NAD  (cytosol)
   Genes: ock:EXM22_12425
2. 4-Hydroxyphenylpyruvate:oxygen oxidoreductase (decarboxylating), EC 1.2.3.13
   2 p-hydroxyphenylpyruvate + O2 => 2 4-Hydroxyphenylacetate + 2 CO2  (cytosol)
Subsystem: Tyrosine metabolism

1. O3-Acetyl-L-serine acetate-lyase (adding hydrogen sulfide), EC 2.5.1.47
   O-Acetyl-L-serine + Selenide <=> Selenocysteine + Acetate  (cytosol)
   Genes: apr:Apre_0955 or clt:CM240_1282
Subsystem: superpathway of seleno-compound metabolism

1. ALAR, EC 5.1.1.1
   L-Alanine <=> D-Alanine  (cytosol)
   Genes: apr:Apre_0975
2. ALAALAr, EC 6.3.2.4
   2 D-Alanine + ATP => ADP + Phosphate + H+ + Ala-Ala  (cytosol)
   Genes: apr:Apre_0437 or emt:CPZ25_010890
Subsystem: D-Alanine metabolism

1. Glu-Trna(Gln):L-Glutamine Amido-Ligase(Adp-Forming), EC 6.3.5.7
   Glu-tRNA(Gln) + H2O + ATP + L-Glutamine <=> Gln-tRNA(Gln) + ADP + Phosphate + L-Glutamate + H+  (cytosol)
   Genes: apr:Apre_0979 or apr:Apre_0978 or apr:Apre_0980
2. Asp-tRNA(Asn):L-glutamine amido-ligase (ADP-forming), EC 6.3.5.6
   Asn-tRNA(Asn) + ADP + Phosphate + L-Glutamate + 2 H+ <=> Asp-tRNA(Asn) + H2O + ATP + L-Glutamine  (cytosol)
   Genes: apr:Apre_0979 or apr:Apre_0978 or apr:Apre_0980
Subsystem: Aminoacyl-tRNA biosynthesis

1. Glutathione: 15-HPETE oxidoreductase, EC 1.11.1.9
   15(S)-HPETE + 2 GSH => Oxidized glutathione + 15(S)-HETE + H2O  (cytosol)
   Genes: apr:Apre_0282
2. Glutathione: 5-HPETE oxidoreductase, EC 1.11.1.9
   5(S)-HPETE + 2 GSH => 5-HETE + H2O + Oxidized glutathione  (cytosol)
   Genes: apr:Apre_0282
Subsystem: Arachidonic acid metabolism

1. Atp:3'-Dephospho-Coa 5-Triphosphoribosyltransferase, EC 2.4.2.52, 2.7.8.25
   Dephospho-CoA + ATP <=> 2'-(5''-triphosphoribosyl)-3'-dephospho-CoA + Adenine  (cytosol)
   Genes: eml:EMELA_v1c00450
Subsystem: citrate lyase activation

1. 3'-Phospho-5'-Adenylyl Sulfate 3'-Phosphohydrolase, EC 3.1.3.7
   H2O + 3-phosphoadenylylsulfate => Phosphate + APS  (cytosol)
   Genes: cpat:CLPA_c20350 or apr:Apre_0611
2. alkanesulfonate, reduced-FMN:oxygen oxidoreductase, EC 1.14.14.5
   Alkanesulfonate + O2 + FMNH2 <=> H2O + FMN + Sulfite + RCHO  (cytosol)
   Genes: pam:PANA_1376
Subsystem: Sulfur metabolism

1. Sulfatide sulfohydrolase, EC 3.1.6.1, 3.1.6.8
   Sulfatide + H2O <=> Cerebroside + Sulfate + H+  (cytosol)
   Genes: vir:X953_15095
Subsystem: Sphingolipid metabolism

1. Estrone 3-sulfate sulfohydrolase, EC 3.1.6.1, 3.1.6.2
   Estrone 3-sulfate + H2O => Estrone + Sulfate + H+  (cytosol)
   Genes: vir:X953_15095
Subsystem: Steroid hormone biosynthesis

1. (S)-3-Hydroxybutanoyl-CoA:NADP+ oxidoreductase, EC 1.1.1.157, 1.1.1.36
   3-Hydroxybutanoyl-CoA + NADP <=> NADPH + H+ + Acetoacetyl-CoA  (cytosol)
   Genes: apr:Apre_1352
Subsystem: acetyl-CoA fermentation to butanoate II

1. (S)-3-Hydroxybutanoyl-CoA:NADP+ oxidoreductase, EC 1.1.1.157
   NADPH + H+ + Acetoacetyl-CoA <=> NADP + (S)-3-Hydroxybutyryl-CoA  (cytosol)
   Genes: apr:Apre_1352
2. Catechol:oxygen 2,3-oxidoreductase(decyclizing), EC 1.13.11.2
   O2 + Catechol => 2-Hydroxymuconic semialdehyde + H+  (cytosol)
Subsystem: Benzoate degradation

1. Hexokinase, EC 2.7.1.1, 2.7.1.2
   D-Glucose + ATP <=> D-glucose-6-phosphate + ADP + H+  (cytosol)
   Genes: cbn:CbC4_0653 or apr:Apre_0894
2. Dtdp-4-Dehydrorhamnose Reductase, EC 1.1.1.133
   dTDP-4-oxo-L-rhamnose + NADPH + H+ <=> dTDP-rhamnose + NADP  (cytosol)
   Genes: apr:Apre_0509
Subsystem: Streptomycin biosynthesis

1. Chloroacetic acid halidohydrolase, EC 3.8.1.2, 3.8.1.3
   H2O + Chloroacetic acid <=> Cl- + H+ + Glycolate  (cytosol)
   Genes: ddh:Desde_1564
Subsystem: Chlorocyclohexane and chlorobenzene degradation

1. D-Ribose Pyranase, EC 5.-.-.-, 5.4.99.-, 5.4.99.62
   Ribose <=> beta-D-Ribofuranose  (cytosol)
   Genes: apr:Apre_1621
Subsystem: ribose phosphorylation

1. Atech2, EC 4.2.1.119, 4.2.1.17, 4.2.1.55
   3-Hydroxybutanoyl-CoA <=> H2O + Crotonyl-CoA  (cytosol)
   Genes: psyg:AK825_07035
Subsystem: unsaturated, even numbered fatty acid beta-oxidation

1. S-Methyl-5'-Thioadenosine Amidohydrolase, EC 3.5.4.31
   5-Methylthioadenosine + H2O + H+ <=> 5'-Deoxy-5'-methylthioinosine + NH3  (cytosol)
   Genes: apr:Apre_0977
Subsystem: S-methyl-5'-thioadenosine degradation III

1. Carbonic acid hydro-lyase, EC 4.2.1.1
   H+ + H2CO3 <=> H2O + CO2  (cytosol)
   Genes: mei:Msip34_0490
Subsystem: cyanate degradation

1. Acrylamidase, EC 3.5.1.4
   Acrylamide + H2O => Acrylate + NH3  (cytosol)
   Genes: lagg:B0E33_10030
Subsystem: Styrene degradation

1. Ornithine Racemase, EC 5.1.1.10, 5.1.1.12, 5.1.1.9
   Ornithine <=> D-Ornithine  (cytosol)
   Genes: mpz:Marpi_1370
Subsystem: D-Arginine and D-ornithine metabolism

1. epsilon-Caprolactone lactonohydrolase, EC 3.1.1.-, 3.1.1.17
   2-Oxepanone + H2O => 6-Hydroxyhexanoate + H+  (cytosol)
   Genes: lmoi:VV02_16325
Subsystem: Caprolactam degradation

1. Fumarate Hydratase, EC 4.2.1.2
   L-Malate <=> H2O + Fumarate  (cytosol)
   Genes: apr:Apre_0093
Subsystem: Citrate cycle (TCA cycle)

1. 1-deoxy-1-imino-D-erythrose 4-phosphate synthase, EC 2.2.1.1
   Aminofructose 6-phosphate + ribose-5-phosphate <=> Iminoerythrose 4-phosphate + Sedoheptulose7-phosphate  (cytosol)
   Genes: apr:Apre_1616
Subsystem: Biosynthesis of ansamycins

1. scyllo-inositol:NADP+ oxidoreductase, EC 1.1.1.-, 1.1.1.371
   scyllo-Inositol + NADP <=> 2-Inosose + NADPH + H+  (cytosol)
   Genes: shv:AAT16_12075
Subsystem: Inositol phosphate metabolism

1. Geranyl-Diphosphate Diphosphate-Lyase [Cyclizing, (-)-Endo-Fenchol-Forming], EC 4.2.3.10
   H2O + Geranyldiphosphate <=> Fenchyl alcohol + PPi + H+  (cytosol)
Subsystem: Monoterpenoid biosynthesis

1. Farnesyl Diphosphate:Isopentenyl Diphosphate Farnesyl Cistransferase, EC 2.5.1.-
   Isopentenyldiphosphate + Farnesyldiphosphate => trans,trans,cis-Geranylgeranyl diphosphate + PPi + H+  (cytosol)
Subsystem: rubber biosynthesis

1. rxn40789_c, EC 1.2.1.85
   2-Hydroxymuconic semialdehyde + H2O + NAD <=> (2Z,4E)-2-hydroxyhexa-2,4-dienedioate + NADH + 2 H+  (cytosol)
Subsystem: toluene degradation IV (aerobic) (via catechol)

1. rxn45899_c
   L-Threonine <=> 2-Aminobut-2-enoate + H2O  (cytosol)
Subsystem: superpathway of branched chain amino acid biosynthesis

1. MALONYL-ACPDECARBOX-RXN, EC 2.3.1.-, 2.3.1.41, 4.1.1.-
   Malonyl-acyl-carrierprotein- <=> CO2 + Acetyl-ACP  (cytosol)
Subsystem: superpathway of fatty acid biosynthesis initiation (E. coli)

1. Udp-N-Acetyl-D-Glucosamine:Undecaprenyl-Phosphate N-Acetyl-D-Glucosamine Phosphotransferase, EC 2.7.8.33
   UDP-N-acetylglucosamine + Undecaprenylphosphate <=> Undecaprenyl diphospho N-acetyl-glucosamine + UMP  (cytosol)
Subsystem: enterobacterial common antigen biosynthesis

1. RXN-8926
   Isobutyryl-CoA + 3 H2O + H+ + 2 Malonyl-acyl-carrierprotein- <=> (E)-8-methyl-6-nonenoate + 4 O2 + CoA + 2 ACP  (cytosol)
2. rxn41088_c
   9 NADPH + 8 H+ + Isobutyryl-CoA + 2 Malonyl-acyl-carrierprotein- <=> 5 H2O + 9 NADP + CoA + 2 ACP + (E)-8-methyl-6-nonenoate  (cytosol)
Subsystem: capsaicin biosynthesis

1. rxn45744_c
   16 Oxidized-ferredoxins + (2S)-2,3-bis{[(3R,7R,11R)-3,7,11,15-tetramethylhexadecyl]oxy}propyl phosphate <=> 2,3-Bis-O-(geranylgeranyl)glycerol 1-phosphate + 16 Reduced-ferredoxins + 16 H+  (cytosol)
2. rxn46348_c, EC 1.3.1.101
   8 NAD(P)+ + (2S)-2,3-bis{[(3R,7R,11R)-3,7,11,15-tetramethylhexadecyl]oxy}propyl phosphate <=> 8 H+ + 2,3-Bis-O-(geranylgeranyl)glycerol 1-phosphate + 8 NADH-P-OR-NOP  (cytosol)
Subsystem: archaetidylserine and archaetidylethanolamine biosynthesis

1. Udp-N-Acetyl-D-Mannosamine:N-Acetyl-Beta-D-Glucosaminyldiphosphoundecaprenol Beta-1,4-N-Acetylmannosaminyltransferase, EC 2.4.1.187
   UDP-N-acetyl-D-mannosamine + Undecaprenyl diphospho N-acetyl-glucosamine <=> N-Acetyl-beta-D-mannosaminyl-1,4-N-acetyl-D- glucosaminyldiphosphoundecaprenol + UDP  (cytosol)
Subsystem: poly(ribitol phosphate) wall teichoic acid biosynthesis I (B. subtilis)

1. RXN-13120
   (2Z,4E)-2-hydroxyhexa-2,4-dienedioate <=> (3E)-2-oxohex-3-enedioate  (cytosol)
Subsystem: orthanilate degradation

1. L-Alpha-Aminoadipate Delta-Semialdehyde:Nad+ Oxidoreductase, EC 1.2.1.31
   Allysine + H2O + NAD(P)+ <=> 2 H+ + L-2-Aminoadipate + NADH-P-OR-NOP  (cytosol)
Subsystem: L-lysine degradation XI (mammalian)

1. benzene-1,4-diol synthase, EC 3.5.4.-
   H2O + H+ + p-Aminophenol <=> Quinol + NH3  (cytosol)
Subsystem: 4-aminophenol degradation

1. aryl-ester hydrolase, EC 3.1.1.-, 3.1.1.2
   H2O + 4-Hydroxyphenylacetate <=> Acetate + Quinol  (cytosol)
Subsystem: Bisphenol degradation

1. Reduced Flavodoxin:Dinitrogen Oxidoreductase (Atp-Hydrolysing), EC 1.19.6.1
   H2O + ATP + 7 H+ + N2 + 6 Reduced-flavodoxins <=> ADP + Phosphate + 2 NH3 + 6 Oxidized-flavodoxins  (cytosol)
Subsystem: nitrogen fixation II (flavodoxin)

1. R09996
   2 NO <=> O2 + N2  (cytosol)
Subsystem: nitrite-dependent anaerobic methane oxidation

1. RXN-9458.ce
   2 Fe2+ [extracellular] <=> 2 Fe2+ [cytosol]
Subsystem: iron reduction and absorption

1. rxn41427_c, EC 2.8.1.m
   3 H+ + H2S + L-Aspartate4-semialdehyde + 2 Reduced-ferredoxins <=> H2O + Homocysteine + 2 Oxidized-ferredoxins  (cytosol)
Subsystem: L-methionine biosynthesis IV (archaea)

1. L-Lysine:2-Oxoglutarate 6-Aminotransferase
   2-Oxoglutarate + L-Lysine <=> L-Glutamate + Allysine  (cytosol)
Subsystem: L-lysine degradation VI

1. nitrate transport in via nitrite antiport
   Nitrite [extracellular] + Nitrate [extracellular] <=> Nitrate [cytosol] + Nitrite [cytosol]
Subsystem: nitrate reduction I (denitrification)

1. L-Aspartate-4-Semialdehyde Hydro-Lyase (Adding Pyruvate And Cyclizing), EC 4.2.1.52
   Pyruvate + L-Aspartate4-semialdehyde => Dihydrodipicolinate + 2 H2O + H+  (cytosol)
Subsystem: L-lysine biosynthesis I

1. rxn44063_c
   NAD + 2-Oxoadipate <=> NADH + H+ + (3E)-2-oxohex-3-enedioate  (cytosol)
Subsystem: 2-amino-3-carboxymuconate semialdehyde degradation to glutaryl-CoA

1. Nitrite reductase (NAD(P)H), EC 1.7.1.4
   4 H+ + Nitrite + 3 NADH-P-OR-NOP <=> 2 H2O + NH3 + 3 NAD(P)+  (cytosol)
Subsystem: nitrate reduction V (assimilatory)

1. (-)-Beta-Phellandrene Synthase, EC 4.2.3.52
   Geranyldiphosphate => PPi + H+ + (-)-beta-Phellandrene  (cytosol)
Subsystem: oleoresin monoterpene volatiles biosynthesis